One subsystem of Model Exported from COBRA Toolbox (emilpaulitz/PCM), a genome-scale metabolic model of an organism or community that the file does not name: 5 reactions and 5 genes.

- NADP+ + D-Glucose 6-phosphate + 0.00461 prot_G00051 -> NADPH + 3 H+, proton + Glucono-delta-lactone-6-phosphate in the chloroplast. D-glucose-6-phosphate:NADP+ 1-oxidoreductase (EC 1.1.1.49), encoded by ATAre_1_1G18220.
- H2O, water + Glucono-delta-lactone-6-phosphate + 0.00244443 prot_G01324 -> H+, proton + 6-Phospho-D-gluconate in the chloroplast. 6-Phosphogluconolactonase (EC 3.1.1.31), encoded by ATAre_1_5G30960.
- NADP+ + D-Glucose 6-phosphate + 0.00448611 prot_G00306 -> NADPH + 3 H+, proton + Glucono-delta-lactone-6-phosphate in the chloroplast. D-glucose-6-phosphate:NADP+ 1-oxidoreductase (EC 1.1.1.49), encoded by ATAre_1_1G32300.
- NADP+ + D-Glucose 6-phosphate + 0.00447389 prot_G01511 -> NADPH + 3 H+, proton + Glucono-delta-lactone-6-phosphate in the chloroplast. D-glucose-6-phosphate:NADP+ 1-oxidoreductase (EC 1.1.1.49), encoded by ATAre_1_5G20870.
- NADP+ + D-Glucose 6-phosphate + 0.00436468 prot_G01310 -> NADPH + 3 H+, proton + Glucono-delta-lactone-6-phosphate in the chloroplast. D-glucose-6-phosphate:NADP+ 1-oxidoreductase (EC 1.1.1.49), encoded by ATAre_1_5G35540.

Genes: ATAre_1_5G30960, ATAre_1_1G18220, ATAre_1_1G32300, ATAre_1_5G20870, ATAre_1_5G35540

Subsystem: MetaCyc:pentose phosphate pathway (oxidative branch) I